Transport, extracellular in Salmonella enterica subsp. enterica serovar Typhimurium str. LT2
Subsystem of iRR1083 (areias03/tmCOM), a genome-scale metabolic model of Salmonella enterica subsp. enterica serovar Typhimurium str. LT2. It holds 67 reactions and 60 genes.
The model file names no subsystems; reactions are grouped by the subsystem or pathway that their identifiers have in BiGG, VMH, KEGG or MetaCyc, so a group may be only a fragment of its pathway.

1. Putrescine transport in via proton symport, reversible
   H [extra Cellular] + Putrescine [extra Cellular] ⇌ H [cytosol] + Putrescine [cytosol]
   Genes: potE [STM0700]

2. Putrescine/ornithine antiporter
   L Ornithine [cytosol] + Putrescine [extra Cellular] ⇌ L Ornithine [extra Cellular] + Putrescine [cytosol]
   Genes: potE [STM0700]

3. Oxaloacetate transport, EC 5.3.2.2
   Oxaloacetate [extra Cellular] ⇌ Oxaloacetate [cytosol]

4. L-threonine  via sodium symport
   Sodium [extra Cellular] + L Threonine [extra Cellular] → Sodium [cytosol] + L Threonine [cytosol]
   Genes: ygjU [STM3225]

5. Citrate transport via sodium symport
   Citrate [extra Cellular] + Sodium [extra Cellular] → Citrate [cytosol] + Sodium [cytosol]
   Genes: STM0057 or (STM2786 and STM2787 and STM2788)

6. Guanine transport
   Guanine [extra Cellular] ⇌ Guanine [cytosol]

7. HISt2
   H [extra Cellular] + L Histidine [extra Cellular] → H [cytosol] + L Histidine [cytosol]
   Genes: aroP [STM0150]

8. Pantothenate sodium symporter
   Sodium [extra Cellular] + R Pantothenate [extra Cellular] → Sodium [cytosol] + R Pantothenate [cytosol]
   Genes: panF [STM3382]

9. O2 transport  diffusion
   O2 [extra Cellular] ⇌ O2 [cytosol]

10. N-acetylneuraminate proton symport
   N Acetylneuraminate [extra Cellular] + H [extra Cellular] → H [cytosol] + N Acetylneuraminate [cytosol]
   Genes: nanT [STM3338]

11. Carnitine/butyrobetaine antiporter
   L Carnitine [extra Cellular] + gamma butyrobetaine [cytosol] → L Carnitine [cytosol] + gamma butyrobetaine [extra Cellular]
   Genes: caiT [STM0074]

12. Formate transport via diffusion
   Formate [extra Cellular] ⇌ Formate [cytosol]
   Genes: focA [STM0974]

13. NO2t2
   H [extra Cellular] + Nitrite [extra Cellular] ⇌ H [cytosol] + Nitrite [cytosol]
   Genes: narK [STM1765] or nirC [STM3476]

14. L-valine transport in via sodium symport
   Sodium [extra Cellular] + L Valine [extra Cellular] → Sodium [cytosol] + L Valine [cytosol]
   Genes: brnQ [STM0399]

15. PHEt2
   H [extra Cellular] + L Phenylalanine [extra Cellular] → H [cytosol] + L Phenylalanine [cytosol]
   Genes: aroP [STM0150] or pheP [STM0568]

16. CITt2
   Citrate [extra Cellular] + H [extra Cellular] → Citrate [cytosol] + H [cytosol]
   Genes: citA [STM0689]

17. Deoxyinosine transport in via proton symport
   Deoxyinosine [extra Cellular] + H [extra Cellular] → H [cytosol] + Deoxyinosine [cytosol]
   Genes: nupG [STM3113]

18. Kt3
   K [cytosol] + H [extra Cellular] → H [cytosol] + K [extra Cellular]
   Genes: kefC [STM0086] or kefB [STM3457]

19. Uridine transport in via proton symport
   Uridine [extra Cellular] + H [extra Cellular] → H [cytosol] + Uridine [cytosol]
   Genes: nupC [STM2409] or xapB [STM2421] or nupG [STM3113]

20. Na+/Proline-L symporter
   L Proline [extra Cellular] + Sodium [extra Cellular] → L Proline [cytosol] + Sodium [cytosol]
   Genes: putP [STM1125]

21. Xanthine reversible transport
   Xanthine [extra Cellular] ⇌ Xanthine [cytosol]
   Genes: STM3631

22. L-leucine transport in via sodium symport
   L Leucine [extra Cellular] + Sodium [extra Cellular] → L Leucine [cytosol] + Sodium [cytosol]
   Genes: brnQ [STM0399]

23. PROt2
   L Proline [extra Cellular] + H [extra Cellular] → H [cytosol] + L Proline [cytosol]
   Genes: proP [STM4290]

24. Deoxyuridine transport in via proton symport
   H [extra Cellular] + Deoxyuridine [extra Cellular] → H [cytosol] + Deoxyuridine [cytosol]
   Genes: nupC [STM2409] or nupG [STM3113]

25. Deoxycytidine transport in via proton symport
   H [extra Cellular] + Deoxycytidine [extra Cellular] → H [cytosol] + Deoxycytidine [cytosol]
   Genes: nupC [STM2409] or nupG [STM3113]

26. ALAt2
   H [extra Cellular] + L Alanine [extra Cellular] → H [cytosol] + L Alanine [cytosol]
   Genes: cycA [STM4398]

27. NAt3
   H [extra Cellular] + Sodium [cytosol] → H [cytosol] + Sodium [extra Cellular]
   Genes: chaA [STM1771]

28. Malate transport via proton symport (2 H)
   2 H [extra Cellular] + L Malate [extra Cellular] → 2 H [cytosol] + L Malate [cytosol]
   Genes: dctA [STM3614]

29. Malate transport via proton symport (3 H)
   3 H [extra Cellular] + L Malate [extra Cellular] → 3 H [cytosol] + L Malate [cytosol]
   Genes: STM3599 or dcuB [STM4301] or dcuA [STM4325]

30. GLUt2
   H [extra Cellular] + L Glutamate [extra Cellular] → L Glutamate [cytosol] + H [cytosol]
   Genes: gltP [STM4283]

31. M-diaminopimelic acid ABC transport
   meso 2 6 Diaminoheptanedioate [extra Cellular] + ATP [cytosol] + H2O [cytosol] → H [cytosol] + Phosphate [cytosol] + meso 2 6 Diaminoheptanedioate [cytosol] + ADP [cytosol]

32. Melibiose transport in via symport
   H [extra Cellular] + Mellibiose [extra Cellular] → H [cytosol] + Mellibiose [cytosol]
   Genes: melB [STM4299]

33. L-fucose transport via proton symport
   L Fucose [extra Cellular] + H [extra Cellular] ⇌ H [cytosol] + L Fucose [cytosol]
   Genes: STM3792

34. Ammonia reversible transport
   Ammonium [extra Cellular] ⇌ Ammonium [cytosol]
   Genes: amtB [STM0463]

35. Hypoxanthine transport
   Hypoxanthine [extra Cellular] ⇌ Hypoxanthine [cytosol]

36. GLYt2
   Glycine [extra Cellular] + H [extra Cellular] → H [cytosol] + Glycine [cytosol]
   Genes: cycA [STM4398]

37. L-serine via sodium symport
   Sodium [extra Cellular] + L Serine [extra Cellular] → L Serine [cytosol] + Sodium [cytosol]
   Genes: ygjU [STM3225]

38. Pyruvate transport in via proton symport
   Pyruvate [extra Cellular] + H [extra Cellular] ⇌ H [cytosol] + Pyruvate [cytosol]

39. Sodium proton antiporter (H:NA is 1.5)
   3 H [extra Cellular] + 2 Sodium [cytosol] → 3 H [cytosol] + 2 Sodium [extra Cellular]
   Genes: nhaB [STM1806]

40. Mannose-6-phosphate transport via phosphate antiport
   D Mannose 6 phosphate [extra Cellular] + 2 Phosphate [cytosol] → 2 Phosphate [extra Cellular] + D Mannose 6 phosphate [cytosol]
   Genes: uhpT [STM3787]

41. ASPt2
   H [extra Cellular] + L Aspartate [extra Cellular] → H [cytosol] + L Aspartate [cytosol]
   Genes: gltP [STM4283]

42. Coabc
   ATP [cytosol] + Co2 [extra Cellular] + H2O [cytosol] → H [cytosol] + Co2 [cytosol] + Phosphate [cytosol] + ADP [cytosol]
   Genes: cbiO [STM2020] and cboQ [STM2021] and cbiN [STM2022] and cbiM [STM2023]

43. Deoxyadenosine transport in via proton symport
   H [extra Cellular] + Deoxyadenosine [extra Cellular] → H [cytosol] + Deoxyadenosine [cytosol]
   Genes: nupC [STM2409] or nupG [STM3113]

44. Urea transport via facilitate diffusion
   Urea [extra Cellular] ⇌ Urea [cytosol]
   Genes: glpF [STM4087]

45. Maltotetraose transport via ABC system, EC 3.6.3
   Maltotetraose [extra Cellular] + ATP [cytosol] + H2O [cytosol] → H [cytosol] + Maltotetraose [cytosol] + Phosphate [cytosol] + ADP [cytosol]
   Genes: malG [STM4227] and malF [STM4228] and malE [STM4229] and malK [STM4230]

46. L-asparate transport via proton symport (3 H)
   3 H [extra Cellular] + L Aspartate [extra Cellular] → 3 H [cytosol] + L Aspartate [cytosol]
   Genes: STM3599 or dcuB [STM4301] or dcuA [STM4325]

47. Aspartate transport via proton symport (2 H)
   2 H [extra Cellular] + L Aspartate [extra Cellular] → 2 H [cytosol] + L Aspartate [cytosol]
   Genes: dctA [STM3614]

48. H2St
   Hydrogen sulfide [extra Cellular] ⇌ Hydrogen sulfide [cytosol]

49. Maltopentaose transport via ABC system
   Maltopentaose [extra Cellular] + ATP [cytosol] + H2O [cytosol] → H [cytosol] + Phosphate [cytosol] + ADP [cytosol] + Maltopentaose [cytosol]
   Genes: malG [STM4227] and malF [STM4228] and malE [STM4229] and malK [STM4230]

50. Fructose transport via PEP:Pyr PTS (f6p generating)
   D Fructose [extra Cellular] + Phosphoenolpyruvate [cytosol] → D Fructose 6 phosphate [cytosol] + Pyruvate [cytosol]
   Genes: manX [STM1830] and manY [STM1831] and manZ [STM1832] and ptsH [STM2431] and ptsI [STM2432]

51. Deoxyguanosine transport in via proton symport
   H [extra Cellular] + Deoxyguanosine [extra Cellular] → H [cytosol] + Deoxyguanosine [cytosol]
   Genes: nupG [STM3113]

52. CO2 transporter via diffusion
   CO2 [extra Cellular] ⇌ CO2 [cytosol]

53. Fumarate transport via proton symport (2 H)
   Fumarate [extra Cellular] + 2 H [extra Cellular] → Fumarate [cytosol] + 2 H [cytosol]
   Genes: dctA [STM3614]

54. L-isoleucine transport in via sodium symport
   Sodium [extra Cellular] + L Isoleucine [extra Cellular] → Sodium [cytosol] + L Isoleucine [cytosol]
   Genes: brnQ [STM0399]

55. Cob(1)alamin transport via ABC system, EC 3.6.3.33
   ATP [cytosol] + H2O [cytosol] + Cob I alamin [extra Cellular] → H [cytosol] + Phosphate [cytosol] + Cob I alamin [cytosol] + ADP [cytosol]
   Genes: btuF [STM0206] and btuC [STM1340] and btuD [STM1342] and btuB [STM4130]

56. N-acetyl-D-mannosamine transport via PTS
   N Acetyl D mannosamine [extra Cellular] + Phosphoenolpyruvate [cytosol] → Pyruvate [cytosol] + N Acetyl D mannosamine 6 phosphate [cytosol]
   Genes: manX [STM1830] and manY [STM1831] and manZ [STM1832] and ptsH [STM2431] and ptsI [STM2432]

57. D-glucose transport in via proton symport
   H [extra Cellular] + D Glucose [extra Cellular] → H [cytosol] + D Glucose [cytosol]
   Genes: galP [STM3091]

58. Glycolate transport via proton symport, reversible
   H [extra Cellular] + Glycolate [extra Cellular] ⇌ H [cytosol] + Glycolate [cytosol]
   Genes: lldP [STM3692]

59. Acetaldehyde reversible transport
   Acetaldehyde [extra Cellular] ⇌ Acetaldehyde [cytosol]

60. GUAt2
   H [extra Cellular] + Guanine [extra Cellular] → H [cytosol] + Guanine [cytosol]
   Genes: yicE [STM3747]

61. Guanosine transport in via proton symport
   H [extra Cellular] + Guanosine [extra Cellular] → H [cytosol] + Guanosine [cytosol]
   Genes: nupG [STM3113]

62. Adenine transport in via proton symport
   Adenine [extra Cellular] + H [extra Cellular] ⇌ H [cytosol] + Adenine [cytosol]
   Genes: yicE [STM3747]

63. Succintate transport via proton symport (3 H)
   3 H [extra Cellular] + Succinate [extra Cellular] → 3 H [cytosol] + Succinate [cytosol]
   Genes: STM3599 or dcuB [STM4301] or dcuA [STM4325]

64. Citrate transport via succinate antiport
   Citrate [extra Cellular] + Succinate [cytosol] → Citrate [cytosol] + Succinate [extra Cellular]
   Genes: citT [STM0618]

65. Succinate transport via proton symport (2 H)
   2 H [extra Cellular] + Succinate [extra Cellular] → 2 H [cytosol] + Succinate [cytosol]
   Genes: dctA [STM3614]

66. LYSt3
   L Lysine [cytosol] + H [extra Cellular] → H [cytosol] + L Lysine [extra Cellular]
   Genes: yggA [STM3066]

67. Lysine/Cadaverine antiporter
   H [extra Cellular] + L Lysine [extra Cellular] + 1 5 Diaminopentane [cytosol] → H [cytosol] + L Lysine [cytosol] + 1 5 Diaminopentane [extra Cellular]
   Genes: cadB [STM2558]

Genes: potE, ygjU, STM0057, STM2786, STM2787, STM2788, STM3599, dcuB, dcuA, dctA, aroP, panF, nanT, caiT, focA, narK, nirC, brnQ, pheP, citA, nupG, yggA, citT, kefC, kefB, nupC, xapB, putP, STM3631, proP, cycA, chaA, gltP, melB, STM3792, amtB, nhaB, uhpT, cadB, cbiO, cboQ, cbiN, cbiM, glpF, malG, malF, malE, malK, manX, manY, manZ, ptsH, ptsI, btuF, btuC, btuD, btuB, galP, lldP, yicE